One subsystem of blankName (QuantitativeBiology/ai-hackathon-humangem), a genome-scale metabolic model of Homo sapiens: 4157 reactions and 563 genes (part 5 of 21).

- 2 chloride [extracellular] + formate [cytosol] => 2 chloride [cytosol] + formate [extracellular]. MAR08670, encoded by SLC26A6. MetaNetX MNXR96763.
- formate [cytosol] <=> formate [mitochondria]. MAR04944, encoded by SLC19A1. PMID 11300510, 16171773, 18288723, 3768436, 911815. Rhea 29682, 29679; MetaNetX MNXR99620.
- formate [cytosol] <=> formate [nucleus]. MAR08871, no gene assigned. Rhea 29682, 29679; MetaNetX MNXR99625.
- formate [cytosol] <=> formate [endoplasmic reticulum]. MAR04942, encoded by SLC19A1. PMID 11300510, 16171773, 18288723, 3768436, 911815. Rhea 29682, 29679; MetaNetX MNXR99620.
- acetate [cytosol] <=> acetate [mitochondria]. MAR05292, encoded by SLC16A12 or SLC16A9 or SLC16A13. PMID 11004451, 911815. Rhea 27817, 27814; MetaNetX MNXR95429.
- acetate [cytosol] + H+ [cytosol] <=> acetate [mitochondria] + H+ [mitochondria]. Acetate Mitochondrial Transport via Proton Symport (EC 2.1.1.4), no gene assigned. PMID 10198029, 15755952. MetaNetX MNXR95429.
- acetate [peroxisome] <=> acetate [cytosol]. MAR09679, no gene assigned. Rhea 27817, 27814.
- acetate [cytosol] <=> acetate [Golgi apparatus]. MAR08496, encoded by SLC16A12 or SLC16A9 or SLC16A13. Rhea 27817, 27814; MetaNetX MNXR95431.
- HCO3- [cytosol] <=> HCO3- [mitochondria]. Free Diffusion, no gene assigned. PMID 911815. Rhea 28698, 28695; MetaNetX MNXR100484.
- coproporphyrin I [extracellular] + HCO3- [cytosol] => coproporphyrin I [cytosol] + HCO3- [extracellular]. Transport by OATP1B Carriers into Extracellular Space, encoded by SLCO1B3 or SLCO1B1. PMID 26383540.
- coproporphyrin I [cytosol] <=> coproporphyrin I [extracellular]. MAR09649, no gene assigned.
- ATP [cytosol] + coproporphyrin I [cytosol] + H2O [cytosol] => ADP [cytosol] + coproporphyrin I [extracellular] + H+ [cytosol] + Pi [cytosol]. Transport by Atb Binding Cassette Transporter ABCc2 into Extracellular Space (EC 3.6.3.44), encoded by ABCC2. PMID 19656454.
- coproporphyrin III [extracellular] + HCO3- [cytosol] => coproporphyrin III [cytosol] + HCO3- [extracellular]. Transport by OATP1B Carriers into Extracellular Space (EC 3.6.3.44), encoded by SLCO1B3 or SLCO1B1 or SLCO2B1. PMID 26383540.
- coproporphyrin III [cytosol] <=> coproporphyrin III [extracellular]. MAR09650, no gene assigned.
- ATP [cytosol] + coproporphyrin III [cytosol] + H2O [cytosol] => ADP [cytosol] + coproporphyrin III [extracellular] + H+ [cytosol] + Pi [cytosol]. Transport by Atb Binding Cassette Transporter ABCc2 into Extracellular Space, encoded by ABCC2 or ABCB6. PMID 19656454, 25573285.
- malonate [cytosol] <=> malonate [extracellular]. MAR07903, no gene assigned. Rhea 33118, 33115.
- Pi [mitochondria] + succinate [cytosol] => Pi [cytosol] + succinate [mitochondria]. MAR04862, encoded by SLC25A10. PMID 14598172, 10585886, 4424886, 4441366, 5099217, 8329439. MetaNetX MNXR104626.
- succinate [cytosol] <=> succinate [peroxisome]. MAR06987, no gene assigned.
- AKG [cytosol] + Indoxyl Sulfate [extracellular] => AKG [extracellular] + Indoxyl Sulfate [cytosol]. Indoxyl Sulfate Transport into the Kidney via Oat1 (Slc22A6), encoded by SLC22A6. PMID 21476605, 21343587, 21303967.
- AKG [extracellular] + 2-Hydroxy-Glutarate [cytosol] <=> AKG [cytosol] + 2-Hydroxy-Glutarate [extracellular]. Transport of 2-Hydroxy-Glutarate, Extracellular, Antiport, encoded by SLC22A8.
- AKG [extracellular] + Glutarate [cytosol] <=> AKG [cytosol] + Glutarate [extracellular]. Transport of Glutarate, Extracellular, Antiport, encoded by SLC22A8.
- AKG [cytosol] + 5-hydroxytryptophol [extracellular] <=> 5-hydroxytryptophol [cytosol] + AKG [extracellular]. Transport by Oat1/Oat3 into Extracellular Space, encoded by SLC22A8 or SLC22A6. PMID 14737013.
- 2-aminoadipate 6-semialdehyde [cytosol] + L-2-aminoadipate [mitochondria] <=> 2-aminoadipate 6-semialdehyde [mitochondria] + L-2-aminoadipate [cytosol]. MAR04738, no gene assigned. MetaNetX MNXR106331.
- L-2-aminoadipate [extracellular] <=> L-2-aminoadipate [cytosol]. Transport of L-2-Aminoadipate, no gene assigned.
- acetoacetate [cytosol] + H+ [cytosol] => acetoacetate [mitochondria] + H+ [mitochondria]. MAR04977, encoded by SLC16A1. PMID 12739169, 18305372. MetaNetX MNXR95207.
- acetoacetate [cytosol] <=> acetoacetate [peroxisome]. Acetoacetate Intracellular Transport Unknown Mechanism (EC 2.3.1.16), no gene assigned. Rhea 29754, 29751; MetaNetX MNXR95208.
- (R)-3-hydroxybutanoate [cytosol] + H+ [cytosol] => (R)-3-hydroxybutanoate [mitochondria] + H+ [mitochondria]. MAR05016, encoded by SLC16A1. PMID 12739169, 18305372. MetaNetX MNXR96249.
- (R)-3-hydroxybutanoate [mitochondria] + H+ [inner mitochondria] => (R)-3-hydroxybutanoate [cytosol] + H+ [mitochondria]. MAR05015, no gene assigned. MetaNetX MNXR96249.
- 2-hydroxybutyrate [extracellular] + H+ [extracellular] => 2-hydroxybutyrate [cytosol] + H+ [cytosol]. MAR08075, encoded by SLC16A7 or SLC16A3 or SLC16A1. MetaNetX MNXR94797.
- 2 chloride [extracellular] + hydroxide [cytosol] => 2 chloride [cytosol] + hydroxide [extracellular]. MAR06533, encoded by SLC26A6.
- 5-formyl-THF [cytosol] + hydroxide [extracellular] <=> 5-formyl-THF [extracellular] + hydroxide [cytosol]. MAR07682, encoded by SLC19A1. PMID 9602167. MetaNetX MNXR95074.
- 5-formyl-THF [extracellular] + H2O [cytosol] <=> 5-formyl-THF [cytosol] + H2O [extracellular]. 5-Formyltetrahydrofolate Transport via Anion Antiport, encoded by SLC19A1. PMID 11375437, 14770311. MetaNetX MNXR95074.
- 5-methyl-THF [cytosol] + hydroxide [extracellular] <=> 5-methyl-THF [extracellular] + hydroxide [cytosol]. MAR07683, encoded by SLC19A1. PMID 9602167. MetaNetX MNXR95089.
- 5-methyl-THF [cytosol] <=> 5-methyl-THF [extracellular]. MAR03916, encoded by FOLR1 or FOLR3. MetaNetX MNXR95088.
- 5-methyl-THF [extracellular] + H2O [cytosol] <=> 5-methyl-THF [cytosol] + H2O [extracellular]. 5-Methyltetrahydrofolate Transport via Anion Antiport, encoded by SLC19A1. PMID 11375437, 14770311. MetaNetX MNXR95089.
- hydroxide [extracellular] + THF [cytosol] <=> hydroxide [cytosol] + THF [extracellular]. MAR07685, encoded by SLC19A1. PMID 9602167. MetaNetX MNXR104811.
- hydroxide [cytosol] + thiamin-P [extracellular] <=> hydroxide [extracellular] + thiamin-P [cytosol]. MAR07686, encoded by SLC19A1. PMID 9602167. MetaNetX MNXR104822.
- 3 hydroxide [extracellular] + thiamin-PPP [cytosol] => 3 hydroxide [cytosol] + thiamin-PPP [extracellular]. MAR07687, encoded by SLC19A1. PMID 9602167. MetaNetX MNXR104826.
- 20alpha-hydroxy-4-pregnen-3-one [extracellular] + hydroxide [cytosol] <=> 20alpha-hydroxy-4-pregnen-3-one [cytosol] + hydroxide [extracellular]. Hydroxyprogesterone Transport, Antiport, encoded by SLC19A1. PMID 17687501.
- 20alpha-hydroxy-4-pregnen-3-one [cytosol] <=> 20alpha-hydroxy-4-pregnen-3-one [extracellular]. MAR07977, no gene assigned. MetaNetX MNXR95899.
- 20alpha-hydroxy-4-pregnen-3-one [extracellular] + ATP [cytosol] + H2O [cytosol] + Na+ [extracellular] => 20alpha-hydroxy-4-pregnen-3-one [cytosol] + ADP [cytosol] + H+ [cytosol] + Na+ [cytosol] + Pi [cytosol]. Hydroxyprogesterone Transport, Active, no gene assigned. PMID 14980004.
- 4-coumarate [cytosol] + hydroxide [extracellular] <=> hydroxide [cytosol] + 4-coumarate [extracellular]. Transport of Trans-4-Coumarate, Extracellular, encoded by SLC22A11. PMID 21538853, 17229912.
- hydroxide [cytosol] + 5,10-methylene-THF [extracellular] <=> 5,10-methylene-THF [cytosol] + hydroxide [extracellular]. Transport by Rfc into Extracellular Space, encoded by SLC19A1. PMID 12852262.
- 5,10-methylene-THF [cytosol] <=> 5,10-methylene-THF [mitochondria]. MAR03950, no gene assigned. MetaNetX MNXR101630.
- 5,10-methylene-THF [cytosol] + ATP [cytosol] + H2O [cytosol] => ADP [cytosol] + H+ [cytosol] + Pi [cytosol] + 5,10-methylene-THF [extracellular]. Transport by ABCa11 into Extracellular Space, encoded by ABCB4 or ABCC2 or ABCC1 or ABCC5 or ABCG2 or ABCC11 or ABCC4. PMID 21568705.
- H+ [extracellular] + 5,10-methylene-THF [extracellular] => 5,10-methylene-THF [cytosol] + H+ [cytosol]. Transport by Pcet into Extracellular Space, encoded by SLC46A1. PMID 24653705, 23609145.
- 5,10-methylene-THF [extracellular] => 5,10-methylene-THF [cytosol]. Transport by Folr into Extracellular Space (EC 3.6.3.44), encoded by FOLR1 or FOLR3 or FOLR2. PMID 21568705.
- H2O [cytosol] + thiamin-P [extracellular] <=> H2O [extracellular] + thiamin-P [cytosol]. Thiamine Monophosphate Transport in via Anion Antiport, encoded by SLC19A1. PMID 10542220, 14770311. MetaNetX MNXR104822.
- thiamin-P [extracellular] <=> thiamin-P [cytosol]. Thiamine Monophosphate Transport (Passive - Red Blood Cell), no gene assigned. PMID 21749716. MetaNetX MNXR104822.
- thiamin-P [cytosol] + thiamin-PP [mitochondria] <=> thiamin-P [mitochondria] + thiamin-PP [cytosol]. Antiport of thiamine-diphosphate and thiamine-phosphate, encoded by SLC25A19. PMID 17035501. Rhea 73386, 73383.
- dATP [cytosol] + thiamin-P [mitochondria] <=> dATP [mitochondria] + thiamin-P [cytosol]. Antiport of thiamine-phosphate and dATP, encoded by SLC25A19. PMID 17035501.
- dATP [cytosol] + thiamin-PP [mitochondria] <=> dATP [mitochondria] + thiamin-PP [cytosol]. Antiport of thiamine-diphosphate and dATP, encoded by SLC25A19. PMID 17035501.
- H2O [cytosol] + THF [extracellular] <=> H2O [extracellular] + THF [cytosol]. Tetrahydrofolate Transport via Anion Antiport, encoded by SLC19A1. PMID 11375437, 14770311. MetaNetX MNXR104811.
- THF [cytosol] <=> THF [mitochondria]. MAR03952, no gene assigned. MetaNetX MNXR104812.
- THF [cytosol] <=> THF [lysosome]. MAR08134, no gene assigned. MetaNetX MNXR104812.
- taurocholate [extracellular] <=> taurocholate [cytosol]. Bile Acid Intracellular Transport (EC 6.2.1.5), no gene assigned. MetaNetX MNXR104745.
- taurocholate [peroxisome] <=> taurocholate [cytosol]. Bile Acid Intracellular Transport (EC 3.2.1.26), no gene assigned. MetaNetX MNXR104745.
- prostaglandin G2 [cytosol] <=> prostaglandin G2 [extracellular]. MAR06272, encoded by SLC22A10. PMID 12883891, 12856180, 11023036, 1554704, 18021224, 4553030, 793184, 8725559, 8781017, 12739169. MetaNetX MNXR106251.
- prostaglandin G2 [cytosol] <=> prostaglandin G2 [endoplasmic reticulum]. MAR01306, no gene assigned.
- prostaglandin F2beta [cytosol] <=> prostaglandin F2beta [extracellular]. MAR06271, encoded by SLC22A10. PMID 12883891, 12856180, 11023036, 1554704, 18021224, 4553030, 793184, 8725559, 8781017, 12739169. MetaNetX MNXR106250.
- prostaglandin F1alpha [cytosol] <=> prostaglandin F1alpha [extracellular]. MAR06270, encoded by SLC22A10. PMID 12883891, 12856180, 11023036, 1554704, 18021224, 4553030, 793184, 8725559, 8781017, 12739169. MetaNetX MNXR106249.
- prostaglandin E3 [nucleus] <=> prostaglandin E3 [cytosol]. Transport of Prostaglandin E3, Intracellular, no gene assigned.
- prostaglandin D3 [cytosol] <=> prostaglandin D3 [extracellular]. MAR06267, encoded by SLC22A10. PMID 12883891, 12856180, 11023036, 1554704, 18021224, 4553030, 793184, 8725559, 8781017, 12739169. MetaNetX MNXR106246.
- estrone 3-sulfate [extracellular] => estrone 3-sulfate [cytosol]. MAR06248, encoded by SLCO2B1. PMID 12883891, 12856180, 11023036, 1554704, 18021224, 4553030, 793184, 8725559, 8781017, 12739169. MetaNetX MNXR106234.
- estrone 3-sulfate [extracellular] + 2 Na+ [extracellular] => estrone 3-sulfate [cytosol] + 2 Na+ [cytosol]. MAR07946, encoded by SLC10A1 or SLC10A2. MetaNetX MNXR97964.
- ATP [cytosol] + estrone 3-sulfate [extracellular] + H2O [cytosol] => ADP [cytosol] + estrone 3-sulfate [cytosol] + H+ [cytosol] + Pi [cytosol]. Estrone-Sulphate Transport by ABCa8, encoded by ABCA8. Rhea 65957, 65956.
- 2 chloride [extracellular] + Na+ [extracellular] + NH4+ [extracellular] => 2 chloride [cytosol] + Na+ [cytosol] + NH4+ [cytosol]. MAR06526, encoded by SLC12A2 or SLC12A1.
- chloride [extracellular] + NH4+ [extracellular] => chloride [cytosol] + NH4+ [cytosol]. MAR06527, encoded by SLC12A7 or SLC12A4 or SLC12A6.
- chloride [extracellular] + 2 iodide [cytosol] => chloride [cytosol] + 2 iodide [extracellular]. MAR08671, encoded by SLC26A4. MetaNetX MNXR96768.
- iodide [extracellular] + Na+ [extracellular] => iodide [cytosol] + Na+ [cytosol]. MAR06989, encoded by SLC5A5.
- iodide [cytosol] => iodide [extracellular]. MAR07739, encoded by SLC5A8. MetaNetX MNXR100897.
- iodide [extracellular] + 2 Na+ [extracellular] => iodide [cytosol] + 2 Na+ [cytosol]. MAR08924, encoded by SLC5A5. MetaNetX MNXR101906.
- iodide [cytosol] <=> iodide [endoplasmic reticulum]. MAR06990, no gene assigned.
- alanine [extracellular] + chloride [extracellular] + 2 Na+ [extracellular] => alanine [cytosol] + chloride [cytosol] + 2 Na+ [cytosol]. MAR09591, encoded by SLC6A9 or SLC6A14.
- alanine [cytosol] + glycine [extracellular] <=> alanine [extracellular] + glycine [cytosol]. MAR05458, encoded by SLC7A5 or SLC7A10 or SLC3A2. PMID 14770309, 14770310. MetaNetX MNXR95691.
- alanine [extracellular] => alanine [cytosol]. MAR05077, encoded by (SLC7A8 and SLC3A2) or SLC7A2 or SLC7A5 or SLC36A1 or SLC7A10 or SLC7A1 or SLC43A1 or SLC7A7 or SLC7A3 or SLC43A2. PMID 12930836, 16288981, 911815, 10049700, 10574970, 11389679, 11557028, 11564694, 12824232, 14574404. MetaNetX MNXR95704.
- alanine [cytosol] + glutamine [extracellular] <=> alanine [extracellular] + glutamine [cytosol]. MAR05473, encoded by SLC7A5 or SLC7A10 or SLC3A2. PMID 14770309, 14770310. MetaNetX MNXR95689.
- alanine [extracellular] + Na+ [extracellular] => alanine [cytosol] + Na+ [cytosol]. MAR05305, encoded by SLC7A2 or SLC6A15 or SLC1A5 or SLC38A1 or SLC1A4 or SLC38A2 or SLC38A4 or SLC7A1 or SLC7A3 or SLC6A19. PMID 12845534, 10823827, 11452978, 15632147. MetaNetX MNXR95692.
- alanine [cytosol] + serine [extracellular] <=> alanine [extracellular] + serine [cytosol]. MAR05474, encoded by SLC7A5. PMID 14770309, 14770310. MetaNetX MNXR105516.
- alanine [extracellular] + H+ [cytosol] + 2 Na+ [extracellular] => alanine [cytosol] + H+ [extracellular] + 2 Na+ [cytosol]. MAR05307, encoded by SLC38A5 or SLC38A3. MetaNetX MNXR95705.
- alanine [cytosol] + methionine [extracellular] <=> alanine [extracellular] + methionine [cytosol]. MAR05475, encoded by SLC7A5. PMID 14770309, 14770310. MetaNetX MNXR105517.
- alanine [cytosol] + tryptophan [extracellular] <=> alanine [extracellular] + tryptophan [cytosol]. MAR05476, encoded by SLC7A5. PMID 14770309, 14770310. MetaNetX MNXR105518.
- alanine [cytosol] + phenylalanine [extracellular] <=> alanine [extracellular] + phenylalanine [cytosol]. MAR05477, encoded by SLC7A5. PMID 14770309, 14770310. MetaNetX MNXR105519.
- alanine [cytosol] + tyrosine [extracellular] <=> alanine [extracellular] + tyrosine [cytosol]. MAR05478, encoded by SLC7A5. PMID 14770309, 14770310. MetaNetX MNXR105520.
- alanine [cytosol] + cysteine [extracellular] <=> alanine [extracellular] + cysteine [cytosol]. MAR05479, encoded by SLC7A5. PMID 14770309, 14770310. MetaNetX MNXR105521.
- alanine [cytosol] + leucine [extracellular] <=> alanine [extracellular] + leucine [cytosol]. MAR05480, encoded by SLC7A5. PMID 14770309, 14770310. MetaNetX MNXR105522.
- alanine [cytosol] + proline [extracellular] <=> alanine [extracellular] + proline [cytosol]. MAR05481, encoded by SLC7A5. PMID 14770309, 14770310. MetaNetX MNXR105523.
- alanine [cytosol] + asparagine [extracellular] <=> alanine [extracellular] + asparagine [cytosol]. MAR05482, encoded by SLC7A5. PMID 14770309, 14770310. MetaNetX MNXR105524.
- alanine [cytosol] + valine [extracellular] <=> alanine [extracellular] + valine [cytosol]. MAR05483, encoded by SLC7A5. PMID 14770309, 14770310. MetaNetX MNXR105525.
- alanine [cytosol] + threonine [extracellular] <=> alanine [extracellular] + threonine [cytosol]. MAR05484, encoded by SLC7A5. PMID 14770309, 14770310. MetaNetX MNXR105526.
- alanine [cytosol] + homoserine [extracellular] <=> alanine [extracellular] + homoserine [cytosol]. MAR05485, encoded by SLC7A5. PMID 14770309, 14770310. MetaNetX MNXR105527.
- alanine [cytosol] + isoleucine [extracellular] <=> alanine [extracellular] + isoleucine [cytosol]. MAR05486, encoded by SLC7A5. PMID 14770309, 14770310. MetaNetX MNXR105528.
- alanine [extracellular] + glycine [cytosol] + Na+ [extracellular] => alanine [cytosol] + glycine [extracellular] + Na+ [cytosol]. MAR05602, encoded by SLC7A6 or SLC7A5. PMID 14770309, 14770310. MetaNetX MNXR105629.
- alanine [cytosol] + glycine [extracellular] + Na+ [extracellular] => alanine [extracellular] + glycine [cytosol] + Na+ [cytosol]. MAR05587, encoded by SLC7A6 or SLC7A5. PMID 14770309, 14770310. MetaNetX MNXR105614.
- alanine [extracellular] + glutamine [cytosol] + Na+ [extracellular] => alanine [cytosol] + glutamine [extracellular] + Na+ [cytosol]. MAR05603, encoded by SLC7A6 or SLC1A5. PMID 14770309, 14770310. MetaNetX MNXR95688.
- alanine [cytosol] + glutamine [extracellular] + Na+ [extracellular] => alanine [extracellular] + glutamine [cytosol] + Na+ [cytosol]. MAR05618, encoded by SLC7A6 or SLC1A5. PMID 14770309, 14770310. MetaNetX MNXR100246.
- alanine [extracellular] + Na+ [extracellular] + serine [cytosol] => alanine [cytosol] + Na+ [cytosol] + serine [extracellular]. MAR05604, encoded by SLC7A6 or SLC1A5 or SLC1A4. PMID 14770309, 14770310. MetaNetX MNXR95694.
- alanine [cytosol] + Na+ [extracellular] + serine [extracellular] => alanine [extracellular] + Na+ [cytosol] + serine [cytosol]. MAR05633, encoded by SLC7A6 or SLC1A5 or SLC1A4. PMID 14770309, 14770310. MetaNetX MNXR104330.
- alanine [extracellular] + methionine [cytosol] + Na+ [extracellular] => alanine [cytosol] + methionine [extracellular] + Na+ [cytosol]. MAR05605, encoded by SLC7A6 or SLC7A5. PMID 14770309, 14770310. MetaNetX MNXR105630.
- alanine [cytosol] + methionine [extracellular] + Na+ [extracellular] => alanine [extracellular] + methionine [cytosol] + Na+ [cytosol]. MAR05648, encoded by SLC7A6 or SLC7A5. PMID 14770309, 14770310. MetaNetX MNXR105660.
- alanine [extracellular] + Na+ [extracellular] + tryptophan [cytosol] => alanine [cytosol] + Na+ [cytosol] + tryptophan [extracellular]. MAR05606, encoded by SLC7A6 or SLC7A5. PMID 14770309, 14770310. MetaNetX MNXR105631.
- alanine [cytosol] + Na+ [extracellular] + tryptophan [extracellular] => alanine [extracellular] + Na+ [cytosol] + tryptophan [cytosol]. MAR05663, encoded by SLC7A6 or SLC7A5. PMID 14770309, 14770310. MetaNetX MNXR105675.
- alanine [extracellular] + Na+ [extracellular] + phenylalanine [cytosol] => alanine [cytosol] + Na+ [cytosol] + phenylalanine [extracellular]. MAR05607, encoded by SLC7A6 or SLC7A5. PMID 14770309, 14770310. MetaNetX MNXR105632.
- alanine [cytosol] + Na+ [extracellular] + phenylalanine [extracellular] => alanine [extracellular] + Na+ [cytosol] + phenylalanine [cytosol]. MAR05678, encoded by SLC7A6. PMID 14770309, 14770310. MetaNetX MNXR105690.
- alanine [extracellular] + Na+ [extracellular] + tyrosine [cytosol] => alanine [cytosol] + Na+ [cytosol] + tyrosine [extracellular]. MAR05608, encoded by SLC7A6 or SLC7A5. PMID 14770309, 14770310. MetaNetX MNXR105633.
- alanine [cytosol] + Na+ [extracellular] + tyrosine [extracellular] => alanine [extracellular] + Na+ [cytosol] + tyrosine [cytosol]. MAR05693, encoded by SLC7A6. PMID 14770309, 14770310. MetaNetX MNXR105705.
- alanine [extracellular] + cysteine [cytosol] + Na+ [extracellular] => alanine [cytosol] + cysteine [extracellular] + Na+ [cytosol]. MAR05609, encoded by SLC7A6 or SLC1A5 or SLC1A4. PMID 14770309, 14770310. MetaNetX MNXR95683.
- alanine [cytosol] + cysteine [extracellular] + Na+ [extracellular] => alanine [extracellular] + cysteine [cytosol] + Na+ [cytosol]. MAR05708, encoded by SLC7A6 or SLC1A5 or SLC1A4. PMID 14770309, 14770310. MetaNetX MNXR96987.
- alanine [extracellular] + leucine [cytosol] + Na+ [extracellular] => alanine [cytosol] + leucine [extracellular] + Na+ [cytosol]. MAR05610, encoded by SLC7A6 or SLC7A5. PMID 14770309, 14770310. MetaNetX MNXR105634.
- alanine [cytosol] + leucine [extracellular] + Na+ [extracellular] => alanine [extracellular] + leucine [cytosol] + Na+ [cytosol]. MAR05723, encoded by SLC7A6. PMID 14770309, 14770310. MetaNetX MNXR105730.
- alanine [extracellular] + Na+ [extracellular] + proline [cytosol] => alanine [cytosol] + Na+ [cytosol] + proline [extracellular]. MAR05611, encoded by SLC7A6 or SLC7A5. PMID 14770309, 14770310. MetaNetX MNXR105635.
- alanine [cytosol] + Na+ [extracellular] + proline [extracellular] => alanine [extracellular] + Na+ [cytosol] + proline [cytosol]. MAR05738, encoded by SLC7A6. PMID 14770309, 14770310. MetaNetX MNXR105745.
- alanine [extracellular] + asparagine [cytosol] + Na+ [extracellular] => alanine [cytosol] + asparagine [extracellular] + Na+ [cytosol]. MAR05612, encoded by SLC7A6 or SLC1A5. PMID 14770309, 14770310. MetaNetX MNXR95680.
- alanine [cytosol] + asparagine [extracellular] + Na+ [extracellular] => alanine [extracellular] + asparagine [cytosol] + Na+ [cytosol]. MAR05753, encoded by SLC7A6 or SLC1A5. PMID 14770309, 14770310. MetaNetX MNXR96052.
- alanine [extracellular] + Na+ [extracellular] + valine [cytosol] => alanine [cytosol] + Na+ [cytosol] + valine [extracellular]. MAR05613, encoded by SLC7A6 or SLC7A5. PMID 14770309, 14770310. MetaNetX MNXR105636.
- alanine [cytosol] + Na+ [extracellular] + valine [extracellular] => alanine [extracellular] + Na+ [cytosol] + valine [cytosol]. MAR05768, encoded by SLC7A6. PMID 14770309, 14770310. MetaNetX MNXR105770.
- alanine [extracellular] + Na+ [extracellular] + threonine [cytosol] => alanine [cytosol] + Na+ [cytosol] + threonine [extracellular]. MAR05614, encoded by SLC7A6 or SLC1A5 or SLC1A4. PMID 14770309, 14770310. MetaNetX MNXR95700.
- alanine [cytosol] + Na+ [extracellular] + threonine [extracellular] => alanine [extracellular] + Na+ [cytosol] + threonine [cytosol]. MAR05783, encoded by SLC7A6 or SLC1A5 or SLC1A4. PMID 14770309, 14770310. MetaNetX MNXR104835.
- alanine [extracellular] + homoserine [cytosol] + Na+ [extracellular] => alanine [cytosol] + homoserine [extracellular] + Na+ [cytosol]. MAR05615, encoded by SLC7A6 or SLC7A5. PMID 14770309, 14770310. MetaNetX MNXR105637.
- alanine [cytosol] + homoserine [extracellular] + Na+ [extracellular] => alanine [extracellular] + homoserine [cytosol] + Na+ [cytosol]. MAR05798, encoded by SLC7A6. PMID 14770309, 14770310. MetaNetX MNXR105795.
- alanine [extracellular] + isoleucine [cytosol] + Na+ [extracellular] => alanine [cytosol] + isoleucine [extracellular] + Na+ [cytosol]. MAR05616, encoded by SLC7A6 or SLC7A5. PMID 14770309, 14770310. MetaNetX MNXR105638.
- alanine [cytosol] + isoleucine [extracellular] + Na+ [extracellular] => alanine [extracellular] + isoleucine [cytosol] + Na+ [cytosol]. MAR05813, encoded by SLC7A6. PMID 14770309, 14770310. MetaNetX MNXR105810.
- alanine [extracellular] + lysine [cytosol] + Na+ [extracellular] => alanine [cytosol] + lysine [extracellular] + Na+ [cytosol]. MAR05832, encoded by SLC7A6. PMID 14770309, 14770310. MetaNetX MNXR105829.
- alanine [cytosol] + lysine [extracellular] => alanine [extracellular] + lysine [cytosol]. MAR05908, encoded by SLC7A9 and SLC7A6 and SLC3A1. PMID 14770309, 14770310. MetaNetX MNXR105904.
- alanine [extracellular] + arginine [cytosol] + Na+ [extracellular] => alanine [cytosol] + arginine [extracellular] + Na+ [cytosol]. MAR05833, encoded by SLC7A6. PMID 14770309, 14770310. MetaNetX MNXR105830.
- alanine [cytosol] + arginine [extracellular] => alanine [extracellular] + arginine [cytosol]. MAR05924, encoded by SLC7A9 and SLC7A6 and SLC3A1. PMID 14770309, 14770310. MetaNetX MNXR105920.
- alanine [extracellular] + Na+ [extracellular] + ornithine [cytosol] => alanine [cytosol] + Na+ [cytosol] + ornithine [extracellular]. MAR05834, encoded by SLC7A6. PMID 14770309, 14770310. MetaNetX MNXR105831.
- alanine [cytosol] + ornithine [extracellular] => alanine [extracellular] + ornithine [cytosol]. MAR05940, encoded by SLC7A9 and SLC7A6 and SLC3A1. PMID 14770309, 14770310.
- alanine [extracellular] + histidine [cytosol] + Na+ [extracellular] => alanine [cytosol] + histidine [extracellular] + Na+ [cytosol]. MAR05835, encoded by SLC7A6. PMID 14770309, 14770310. MetaNetX MNXR105832.
- alanine [cytosol] + histidine [extracellular] => alanine [extracellular] + histidine [cytosol]. MAR05956, encoded by SLC7A9 and SLC7A6 and SLC3A1. PMID 14770309, 14770310. MetaNetX MNXR105950.
- alanine [extracellular] + citrulline [cytosol] + Na+ [extracellular] => alanine [cytosol] + citrulline [extracellular] + Na+ [cytosol]. MAR05836, encoded by SLC7A6. PMID 14770309, 14770310. MetaNetX MNXR105833.
- alanine [cytosol] + citrulline [extracellular] => alanine [extracellular] + citrulline [cytosol]. MAR05972, encoded by SLC7A9 and SLC7A6 and SLC3A1. PMID 14770309, 14770310. MetaNetX MNXR105966.
- alanine [extracellular] + H+ [extracellular] => alanine [cytosol] + H+ [cytosol]. MAR06372, encoded by SLC36A1 or SLC36A4 or SLC36A3 or SLC36A2. PMID 12748860. MetaNetX MNXR95704.
- alanine [cytosol] => alanine [mitochondria]. MAR05113, encoded by SFXN1. PMID 30442778. MetaNetX MNXR95706.
- alanine [cytosol] <=> alanine [peroxisome]. MAR04790, no gene assigned.
- alanine [lysosome] + H+ [lysosome] <=> alanine [cytosol] + H+ [cytosol]. L-Alanine Reversible Transport via Proton Symport, Lysosomal, encoded by SLC36A1. PMID 11390972, 11959859. MetaNetX MNXR95704.
- alanine [cytosol] + cystine [extracellular] => alanine [extracellular] + cystine [cytosol]. Transport of L-Cystine (L-Alanine antiport) by B0, +At Transporter, encoded by SLC7A9 and SLC3A1. PMID 10958334, 19184091, 18195088, 11546643. MetaNetX MNXR97011.
- alanine [extracellular] + H+ [cytosol] + Na+ [extracellular] => alanine [cytosol] + H+ [extracellular] + Na+ [cytosol]. MAR09605, encoded by SLC38A5.
- alanine [extracellular] + arginine [cytosol] + H+ [extracellular] => alanine [cytosol] + arginine [extracellular] + H+ [cytosol]. Transport of Alanine by Y+Lat1 Or Y+Lat2 with Symporter of H, encoded by (SLC7A6 and SLC3A2) or (SLC7A7 and SLC3A2). PMID 11546643, 18195088. MetaNetX MNXR95707.
- arginine [extracellular] => arginine [cytosol]. MAR05068, encoded by SLC7A2 or SLC38A4 or SLC7A1 or SLC7A3. PMID 17466261, 7718542, 10049700, 10072483, 10391915, 10574970, 11004451, 11311135, 11389679, 11557028, 11564694, 11742812, 11827462, 12117417, 12824232, 14574404, 14770310, 7690540, 9751058, 9759917, 12883891, 16288981, 1904693, 4424190, 6432599, 9868191, 15465786, 16082501. MetaNetX MNXR95951.
- arginine [cytosol] + lysine [extracellular] <=> arginine [extracellular] + lysine [cytosol]. MAR05578, encoded by SLC7A6 or SLC7A5 or SLC3A2. PMID 14770309, 14770310. MetaNetX MNXR95944.
- arginine [cytosol] + ornithine [extracellular] <=> arginine [extracellular] + ornithine [cytosol]. MAR05582, encoded by SLC7A6 or SLC7A5. PMID 14770309, 14770310. MetaNetX MNXR95946.
- arginine [cytosol] + histidine [extracellular] <=> arginine [extracellular] + histidine [cytosol]. MAR05583, encoded by SLC7A6 or SLC7A5. PMID 14770309, 14770310. MetaNetX MNXR105610.
- arginine [cytosol] + citrulline [extracellular] <=> arginine [extracellular] + citrulline [cytosol]. MAR05584, encoded by SLC7A6 or SLC7A5. PMID 14770309, 14770310. MetaNetX MNXR105611.
- arginine [extracellular] + glycine [cytosol] => arginine [cytosol] + glycine [extracellular]. MAR05923, encoded by SLC7A9 and SLC7A6 and SLC3A1. PMID 14770309, 14770310. MetaNetX MNXR105919.
- arginine [cytosol] + glycine [extracellular] + Na+ [extracellular] => arginine [extracellular] + glycine [cytosol] + Na+ [cytosol]. MAR05828, encoded by SLC7A6. PMID 14770309, 14770310. MetaNetX MNXR105825.
- arginine [extracellular] + glutamine [cytosol] => arginine [cytosol] + glutamine [extracellular]. MAR05925, encoded by SLC7A9 and SLC7A6 and SLC3A1. PMID 14770309, 14770310. MetaNetX MNXR105921.
- arginine [cytosol] + glutamine [extracellular] + Na+ [extracellular] => arginine [extracellular] + glutamine [cytosol] + Na+ [cytosol]. MAR05838, encoded by SLC7A6. PMID 14770309, 14770310. MetaNetX MNXR105835.
- arginine [extracellular] + serine [cytosol] => arginine [cytosol] + serine [extracellular]. MAR05926, encoded by SLC7A9 and SLC7A6 and SLC3A1. PMID 14770309, 14770310. MetaNetX MNXR105922.
- arginine [cytosol] + Na+ [extracellular] + serine [extracellular] => arginine [extracellular] + Na+ [cytosol] + serine [cytosol]. MAR05843, encoded by SLC7A6. PMID 14770309, 14770310. MetaNetX MNXR105839.
- arginine [extracellular] + methionine [cytosol] => arginine [cytosol] + methionine [extracellular]. MAR05927, encoded by SLC7A9 and SLC7A6 and SLC3A1. PMID 14770309, 14770310. MetaNetX MNXR105923.
- arginine [cytosol] + methionine [extracellular] + Na+ [extracellular] => arginine [extracellular] + methionine [cytosol] + Na+ [cytosol]. MAR05848, encoded by SLC7A6. PMID 14770309, 14770310. MetaNetX MNXR105844.
- arginine [extracellular] + tryptophan [cytosol] => arginine [cytosol] + tryptophan [extracellular]. MAR05928, encoded by SLC7A9 and SLC7A6 and SLC3A1. PMID 14770309, 14770310. MetaNetX MNXR105924.
- arginine [cytosol] + Na+ [extracellular] + tryptophan [extracellular] => arginine [extracellular] + Na+ [cytosol] + tryptophan [cytosol]. MAR05853, encoded by SLC7A6. PMID 14770309, 14770310. MetaNetX MNXR105849.
- arginine [extracellular] + phenylalanine [cytosol] => arginine [cytosol] + phenylalanine [extracellular]. MAR05929, encoded by SLC7A9 and SLC7A6 and SLC3A1. PMID 14770309, 14770310. MetaNetX MNXR105925.
- arginine [cytosol] + Na+ [extracellular] + phenylalanine [extracellular] => arginine [extracellular] + Na+ [cytosol] + phenylalanine [cytosol]. MAR05858, encoded by SLC7A6. PMID 14770309, 14770310. MetaNetX MNXR105854.
- arginine [extracellular] + tyrosine [cytosol] => arginine [cytosol] + tyrosine [extracellular]. MAR05930, encoded by SLC7A9 and SLC7A6 and SLC3A1. PMID 14770309, 14770310. MetaNetX MNXR105926.
- arginine [cytosol] + Na+ [extracellular] + tyrosine [extracellular] => arginine [extracellular] + Na+ [cytosol] + tyrosine [cytosol]. MAR05863, encoded by SLC7A6. PMID 14770309, 14770310. MetaNetX MNXR105859.
- arginine [extracellular] + cysteine [cytosol] => arginine [cytosol] + cysteine [extracellular]. MAR05931, encoded by SLC7A9 and SLC7A6 and SLC3A1. PMID 14770309, 14770310. MetaNetX MNXR105927.
- arginine [cytosol] + cysteine [extracellular] + Na+ [extracellular] => arginine [extracellular] + cysteine [cytosol] + Na+ [cytosol]. MAR05868, encoded by SLC7A6. PMID 14770309, 14770310. MetaNetX MNXR105864.
- arginine [extracellular] + leucine [cytosol] => arginine [cytosol] + leucine [extracellular]. MAR05932, encoded by SLC7A9 and SLC7A6 and SLC3A1. PMID 14770309, 14770310. MetaNetX MNXR105928.
- arginine [cytosol] + leucine [extracellular] + Na+ [extracellular] => arginine [extracellular] + leucine [cytosol] + Na+ [cytosol]. MAR05873, encoded by SLC7A6 or SLC7A7 or SLC3A2. PMID 14770309, 14770310. MetaNetX MNXR105869.
- arginine [extracellular] + proline [cytosol] => arginine [cytosol] + proline [extracellular]. MAR05933, encoded by SLC7A9 and SLC7A6 and SLC3A1. PMID 14770309, 14770310. MetaNetX MNXR105929.
- arginine [cytosol] + Na+ [extracellular] + proline [extracellular] => arginine [extracellular] + Na+ [cytosol] + proline [cytosol]. MAR05878, encoded by SLC7A6. PMID 14770309, 14770310. MetaNetX MNXR105874.
- arginine [extracellular] + asparagine [cytosol] => arginine [cytosol] + asparagine [extracellular]. MAR05934, encoded by SLC7A9 and SLC7A6 and SLC3A1. PMID 14770309, 14770310. MetaNetX MNXR105930.
- arginine [cytosol] + asparagine [extracellular] + Na+ [extracellular] => arginine [extracellular] + asparagine [cytosol] + Na+ [cytosol]. MAR05883, encoded by SLC7A6. PMID 14770309, 14770310. MetaNetX MNXR105879.
- arginine [extracellular] + valine [cytosol] => arginine [cytosol] + valine [extracellular]. MAR05935, encoded by SLC7A9 and SLC7A6 and SLC3A1. PMID 14770309, 14770310. MetaNetX MNXR105931.
- arginine [cytosol] + Na+ [extracellular] + valine [extracellular] => arginine [extracellular] + Na+ [cytosol] + valine [cytosol]. MAR05888, encoded by SLC7A6. PMID 14770309, 14770310. MetaNetX MNXR105884.
- arginine [extracellular] + threonine [cytosol] => arginine [cytosol] + threonine [extracellular]. MAR05936, encoded by SLC7A9 and SLC7A6 and SLC3A1. PMID 14770309, 14770310. MetaNetX MNXR105932.
- arginine [cytosol] + Na+ [extracellular] + threonine [extracellular] => arginine [extracellular] + Na+ [cytosol] + threonine [cytosol]. MAR05893, encoded by SLC7A6. PMID 14770309, 14770310. MetaNetX MNXR105889.
- arginine [extracellular] + homoserine [cytosol] => arginine [cytosol] + homoserine [extracellular]. MAR05937, encoded by SLC7A9 and SLC7A6 and SLC3A1. PMID 14770309, 14770310. MetaNetX MNXR105933.
- arginine [cytosol] + homoserine [extracellular] + Na+ [extracellular] => arginine [extracellular] + homoserine [cytosol] + Na+ [cytosol]. MAR05898, encoded by SLC7A6. PMID 14770309, 14770310. MetaNetX MNXR105894.
- arginine [extracellular] + isoleucine [cytosol] => arginine [cytosol] + isoleucine [extracellular]. MAR05938, encoded by SLC7A9 and SLC7A6 and SLC3A1. PMID 14770309, 14770310. MetaNetX MNXR105934.
- arginine [cytosol] + isoleucine [extracellular] + Na+ [extracellular] => arginine [extracellular] + isoleucine [cytosol] + Na+ [cytosol]. MAR05903, encoded by SLC7A6. PMID 14770309, 14770310. MetaNetX MNXR105899.
- arginine [extracellular] + Na+ [extracellular] => arginine [cytosol] + Na+ [cytosol]. MAR08629, no gene assigned. MetaNetX MNXR95955.
- arginine [cytosol] + lysine [mitochondria] + H+ [inner mitochondria] => arginine [mitochondria] + H+ [mitochondria] + lysine [cytosol]. MAR06299, encoded by SLC25A2. PMID 14598172. MetaNetX MNXR106275.
- arginine [mitochondria] + lysine [cytosol] + H+ [inner mitochondria] => arginine [cytosol] + H+ [mitochondria] + lysine [mitochondria]. MAR06300, encoded by SLC25A2. PMID 14598172. MetaNetX MNXR106279.
- arginine [cytosol] + ornithine [mitochondria] + H+ [inner mitochondria] => arginine [mitochondria] + H+ [mitochondria] + ornithine [cytosol]. MAR06308, encoded by SLC25A15 or SLC25A2. PMID 14598172. MetaNetX MNXR106283.
- arginine [mitochondria] + ornithine [cytosol] + H+ [inner mitochondria] => arginine [cytosol] + H+ [mitochondria] + ornithine [mitochondria]. MAR06307, encoded by SLC25A15 or SLC25A2. PMID 14598172. MetaNetX MNXR106280.
- arginine [cytosol] + histidine [mitochondria] + H+ [inner mitochondria] => arginine [mitochondria] + H+ [mitochondria] + histidine [cytosol]. MAR06310, encoded by SLC25A2. PMID 14598172. MetaNetX MNXR106286.
- arginine [mitochondria] + H+ [cytosol] + histidine [cytosol] => arginine [cytosol] + H+ [mitochondria] + histidine [mitochondria]. MAR06309, encoded by SLC25A2. PMID 14598172. MetaNetX MNXR100651.
- arginine [cytosol] + citrulline [mitochondria] + H+ [inner mitochondria] => arginine [mitochondria] + citrulline [cytosol] + H+ [mitochondria]. MAR06312, encoded by SLC25A2. PMID 14598172. MetaNetX MNXR106290.
- arginine [mitochondria] + citrulline [cytosol] + H+ [cytosol] => arginine [cytosol] + citrulline [mitochondria] + H+ [mitochondria]. MAR06311, encoded by SLC25A2. PMID 14598172. MetaNetX MNXR106281.
- arginine [cytosol] + H+ [inner mitochondria] => arginine [mitochondria] + H+ [mitochondria]. MAR06323, encoded by SLC25A15 or SLC25A2. PMID 14598172, 18406340. MetaNetX MNXR95954.
- arginine [cytosol] + H+ [mitochondria] <=> arginine [mitochondria] + H+ [cytosol]. Arginine Mitochondrial Transport via Ornithine Carrier (EC 4.3.2.1), encoded by SLC25A15 or SLC25A2. PMID 14598172, 8132483. MetaNetX MNXR95954.
- arginine [cytosol] + glutamine [extracellular] + H+ [extracellular] => arginine [extracellular] + glutamine [cytosol] + H+ [cytosol]. Transport of Glutamine by Y+Lat1 Or Y+Lat2 with Symporter of H, encoded by (SLC7A6 and SLC3A2) or (SLC7A7 and SLC3A2). PMID 11546643, 18195088. MetaNetX MNXR100264.
- arginine [extracellular] + chloride [extracellular] + 2 Na+ [extracellular] => arginine [cytosol] + chloride [cytosol] + 2 Na+ [cytosol]. MAR09592, encoded by SLC6A9 or SLC6A14.
- arginine [cytosol] + histidine [extracellular] + Na+ [extracellular] => arginine [extracellular] + histidine [cytosol] + Na+ [cytosol]. Transport of L-Histidine by Y+Lat1 Or Y+Lat2 Transporters, encoded by (SLC7A6 and SLC3A2) or (SLC7A7 and SLC3A2). PMID 11546643, 18195088. MetaNetX MNXR100650.

Subsystem: Transport reactions